Path2Models BMID000000141283: Biosynthesis of unsaturated fatty acids
Organism: Mycobacterium tuberculosis CDC1551
12 reactions and 13 genes.
The model assigns no subsystems; reactions are grouped by the KEGG pathway of their KEGG reaction, so a group may be only a fragment of its pathway. Arrows are two-way because the pipeline did not curate directions.

- Oleoyl-[acyl-carrier protein] + 2 H2O + an oxidized electron acceptor <-> Octadecanoyl-[acyl-carrier protein] + AH2 + dioxygen in the intracellular. Acyl-[acyl-carrier-protein],hydrogen-donor:oxygen oxidoreductase (EC 1.14.19.2), encoded by MT0846 or MT1126. KEGG R03370.
- H(+) + NADH(2-) + (2E)-Octadecenoyl-[acp] <-> Octadecanoyl-[acyl-carrier protein] + NAD(+) in the intracellular. R07765 (EC 1.3.1.93), encoded by MT2600. KEGG R07765.
- 2 H(+) + 2 ferrocytochrome b5 + stearoyl-CoA(4-) + dioxygen <-> 2 ferricytochrome b5 + 2 H2O + oleoyl-CoA(4-) in the intracellular. steroyl-CoA,hydrogen-donor:oxygen oxidoreductase (EC 1.14.19.1), encoded by MT0846 or MT1126. KEGG R02222.
- H2O + oleoyl-CoA(4-) <-> H(+) + CoA + oleate in the intracellular. Oleoyl-CoA hydrolase (EC 3.1.2.-, 3.1.2.2, 3.1.2.20), encoded by MT1654 or MT2680. KEGG R08176.
- H(+) + 3-Oxostearoyl-[acp] + NADPH <-> 3-Hydroxyoctadecanoyl-[acp] + NADP(+) in the intracellular. R07763 (EC 1.1.1.100), encoded by MT0256 or MT0793 or MT1393 or MT3606 or MT3664 or MT2600. KEGG R07763.
- H2O + (2E)-Octadecenoyl-[acp] <-> 3-Hydroxyoctadecanoyl-[acp] in the intracellular. R07764 (EC 4.2.1.134), encoded by MT2600. KEGG R07764.
- H(+) + 3-oxooctadecanoyl-CoA(4-) + NADPH <-> 3-hydroxyoctadecanoyl-CoA(4-) + NADP(+) in the intracellular. R07759 (EC 1.1.1.-, 1.1.1.211, 1.1.1.330), encoded by MT0256 or MT0793 or MT1393 or MT3606 or MT3664. KEGG R07759.
- CO(2) + 3-Oxostearoyl-[acp] + holo-[acyl-carrier protein] <-> carboxyacetyl-[acyl-carrier protein] + palmitoyl-[acyl-carrier protein] in the intracellular. R07762 (EC 2.3.1.179, 2.3.1.199, 2.3.1.41), encoded by MT2600. KEGG R07762.
- H2O + (2E,6Z,9Z,12Z,15Z,18Z)-Tetracosahexa-2,6,9,12,15,18-enoyl-CoA <-> (6Z,9Z,12Z,15Z,18Z)-3-Hydroxytetracosapenta-6,9,12,15,18-enoyl-CoA in the intracellular. R07951 (EC 4.2.1.-), encoded by MT0883. KEGG R07951.
- H2O + stearoyl-CoA(4-) <-> H(+) + CoA + stearate in the intracellular. Stearoyl-CoA hydrolase (EC 3.1.2.2, 3.1.2.20), encoded by MT1654 or MT2680. KEGG R08174.
- H2O + palmitoyl-CoA <-> H(+) + palmitate + CoA in the intracellular. Palmitoyl-CoA hydrolase (EC 3.1.2.2, 3.1.2.22), encoded by MT1654 or MT2680 or MT0224 or MT2242. KEGG R01274.
- H2O + (2E,6Z,9Z,12Z,15Z,18Z,21Z)-Tetracosahepta-2,6,9,12,15,18,21-enoyl- CoA <-> (6Z,9Z,12Z,15Z,18Z,21Z)-3-Hydroxytetracosahexa-6,9,12,15,18,21- enoyl-CoA in the intracellular. R07935 (EC 4.2.1.-, 4.2.1.74), encoded by MT0883. KEGG R07935.

Genes: MT0846, MT1126, MT0256, MT0793, MT1393, MT3606, MT3664, MT2600, MT0883, MT1654, MT2680, MT0224, MT2242